AGORA2 Helicobacter pylori Hp P 30: Unassigned
Organism: Helicobacter pylori Hp P 30
4 reactions and 3 genes.
Reactions are grouped by the subsystem they have in other AGORA2 strains.

reaction | equation | compartment | EC | gene rule | PMID
Propanoate:CoA ligase (AMP-forming) irreversible | ATP + H+ + Propionate => Propinol adenylate + Diphosphate | cytoplasm | - | AYS07_RS05065 or WP_001175430.1 | -
Propinol Adenylate:Coa Ligase (AMP-Forming) Ec:6.2.1.17 Ec:6.2.1.1 | Propinol adenylate + CoA <=> AMP + H+ + Propanoyl-CoA | cytoplasm | 6.2.1.17 | AYS07_RS05065 or WP_001175430.1 | -
Isocitrate:NADP+ Oxidoreductase (Decarboxylating) Ec:1.1.1.42 | Isocitrate + NADP+ <=> oxalatosuccinate(3-) + H+ + NADPH | cytoplasm | 1.1.1.42 | AYS07_RS01335 | -
Oxalosuccinate:NADP+ Oxidoreductase (Decarboxylating) Ec:1.1.1.42 | oxalatosuccinate(3-) + H+ => 2-Oxoglutarate + CO2 | cytoplasm | 1.1.1.42 | AYS07_RS01335 | -

Genes: AYS07_RS01335, AYS07_RS05065, WP_001175430.1